AGORA2 Enterococcus faecium E2071: Terpenoid backbone biosynthesis
Organism: Enterococcus faecium E2071
12 reactions and 4 genes.

reaction | equation | compartment | EC | gene rule | PMID
DXPS: 1-deoxy-D-xylulose 5-phosphate synthase | Glyceraldehyde 3-phosphate + proton + Pyruvate => Carbon dioxide + 1-deoxy-D-xylulose 5-phosphate | cytosol | 4.1.3.37 | 1138918.3.1365.peg | -
DXPRIi: 1-deoxy-D-xylulose reductoisomerase | 1-deoxy-D-xylulose 5-phosphate + proton + Nicotinamide adenine dinucleotide phosphate - reduced => 2-C-methyl-D-erythritol 4-phosphate + Nicotinamide adenine dinucleotide phosphate | cytosol | 1.1.1.267 | - | -
MEPCT: 2-C-methyl-D-erythritol 4-phosphate cytidylyltransferase | 2-C-methyl-D-erythritol 4-phosphate + CTP + proton => 4-(cytidine 5-diphospho)-2-C-methyl-D-erythritol + Diphosphate | cytosol | 2.7.7.60 | - | -
CDPMEK: 4-(cytidine 5-diphospho)-2-C-methyl-D-erythritol kinase | 4-(cytidine 5-diphospho)-2-C-methyl-D-erythritol + ATP => 2-phospho-4-(cytidine 5-diphospho)-2-C-methyl-D-erythritol + ADP + proton | cytosol | 2.7.1.148 | OKC_RS17510 | -
MECDPS: 2-C-methyl-D-erythritol 2,4-cyclodiphosphate synthase | 2-phospho-4-(cytidine 5-diphospho)-2-C-methyl-D-erythritol => 2-C-methyl-D-erythritol 2,4-cyclodiphosphate + CMP | cytosol | 4.6.1.12 | - | -
MECDPDH2: 2C-methyl-D-erythritol 2,4 cyclodiphosphate dehydratase | 2-C-methyl-D-erythritol 2,4-cyclodiphosphate + Nicotinamide adenine dinucleotide - reduced => 1-hydroxy-2-methyl-2-(E)-butenyl 4-diphosphate + Water + Nicotinamide adenine dinucleotide | cytosol | 1.17.7.1 | - | -
DMPPS: 1-hydroxy-2-methyl-2-(E)-butenyl 4-diphosphate reductase (dmpp) | 1-hydroxy-2-methyl-2-(E)-butenyl 4-diphosphate + proton + Nicotinamide adenine dinucleotide - reduced => Dimethylallyl diphosphate + Water + Nicotinamide adenine dinucleotide | cytosol | 1.17.1.2 | - | -
GGTT: geranylgeranyltranstransferase | 2-trans,6-trans,10-trans-geranylgeranyl diphosphate(3-) + Isopentenyl diphosphate => all-trans-Pentaprenyl diphosphate + Diphosphate | cytosol | 2.5.1.81 | OKC_RS17085 or OKC_RS17080 | -
PPTT: trans-pentaprenyltranstransferase | Isopentenyl diphosphate + all-trans-Pentaprenyl diphosphate => all-trans-Hexaprenyl diphosphate + Diphosphate | cytosol | 2.5.1.90 | OKC_RS17085 or OKC_RS17080 | -
HEXTT: trans-hexaprenyltranstransferase | all-trans-Hexaprenyl diphosphate + Isopentenyl diphosphate => all-trans-Heptaprenyl diphosphate + Diphosphate | cytosol | 2.5.1.30 | OKC_RS17080 and OKC_RS17085 | -
HETT: all-trans-Heptaprenyltransferase | all-trans-Heptaprenyl diphosphate + Isopentenyl diphosphate => all-trans-Octaprenyl diphosphate + Diphosphate | cytosol | 2.5.1.90 | - | -
PREN: prenyl transferase | Farnesyl diphosphate + 4 Isopentenyl diphosphate => all-trans-Heptaprenyl diphosphate + 4 Diphosphate | cytosol | 2.5.1.30 | - | -

Genes: OKC_RS17510, 1138918.3.1365.peg, OKC_RS17085, OKC_RS17080